De Novo Triacylglycerol Biosynthesis TG(20:0/17:0/i-17:0) (SMP0101869, PW102909)

Organism: Mus musculus
Category: Metabolic
Propagated by homology from PW034624

Reactions and transport:
1. NADH + Dihydroxyacetone phosphate + Hydrogen Ion => NAD + Glycerol 3-phosphate; enzyme: Glycerol-3-phosphate dehydrogenase [NAD(+)], cytoplasmic (Gpd1)
2. Eicosanoyl-CoA + Glycerol 3-phosphate => Coenzyme A + LPA(20:0/0:0); enzyme: Glycerol-3-phosphate acyltransferase 1, mitochondrial (Gpam)
3. Transport: LPA(20:0/0:0) [Mitochondrial Outer Membrane] => LPA(20:0/0:0) [Endoplasmic Reticulum Membrane]
4. LPA(20:0/0:0) + Heptadecanoyl-CoA => Coenzyme A + PA(20:0/17:0); enzyme: 1-acyl-sn-glycerol-3-phosphate acyltransferase beta (Agpat2)
5. PA(20:0/17:0) + Water => DG(20:0/17:0/0:0) + Phosphate; enzyme: Phosphatidate phosphatase LPIN1 (Lpin1)
6. DG(20:0/17:0/0:0) + Isoheptadecanoyl-CoA => Coenzyme A + TG(20:0/17:0/i-17:0); enzyme: Diacylglycerol O-acyltransferase 1 (Dgat1)

Linked pathways:
Glycolysis via Dihydroxyacetone phosphate

Proteins:
Diacylglycerol O-acyltransferase 1 (Dgat1, Q9Z2A7); Glycerol-3-phosphate acyltransferase 1, mitochondrial (Gpam, Q61586); Phosphatidate phosphatase LPIN1 (Lpin1, Q91ZP3); 1-acyl-sn-glycerol-3-phosphate acyltransferase beta (Agpat2, Q8K3K7); Glycerol-3-phosphate dehydrogenase [NAD(+)], cytoplasmic (Gpd1, P13707)

Metabolites:
Coenzyme A; DG(20:0/17:0/0:0); Dihydroxyacetone phosphate; Eicosanoyl-CoA; Glycerol 3-phosphate; Heptadecanoyl-CoA; Hydrogen Ion; Isoheptadecanoyl-CoA; LPA(20:0/0:0); NAD; NADH; PA(20:0/17:0); Phosphate; TG(20:0/17:0/i-17:0); Water

Summary:
A triglyceride (TG, triacylglycerol, TAG, or triacylglyceride) is an ester derived from glycerol and three fatty acids. Triglycerides are the main constituents of body fat in humans and other animals, as well as vegetable fat. They are also present in the blood to enable the bidirectional transference of adipose fat and blood glucose from the liver, and are a major component of human skin oils (Wikipedia). De novo biosynthesis of triglycerides is also known as the phosphatidic acid pathway, and it is mainly associated with the liver and adipose tissue. All membrane-localized enzymes are coloured dark green in the image. First, dihydroxyacetone phosphate (or glycerone phosphate) from glycolysis is used by the cytosolic enzyme glycerol-3-phosphate dehydrogenase [NAD(+)] to synthesize sn-glycerol 3-phosphate. Second, the mitochondrial outer membrane enzyme glycerol-3-phosphate acyltransferase esterifies an acyl-group to the sn-1 position of sn-glycerol 3-phosphate to form 1-acyl-sn-glycerol 3-phosphate (lysophosphatidic acid or LPA). The next three steps are localized to the endoplasmic reticulum membrane. The enzyme 1-acyl-sn-glycerol-3-phosphate acyltransferase converts LPA into phosphatidic acid (1,2-diacyl-sn-glycerol 3-phosphate) by esterifying an acyl-group to the sn-2 position of the glycerol backbone. Next, magnesium-dependent phosphatidate phosphatase catalyzes the conversion of phosphatidic acid into diacylglycerol. Last, the enzyme diacylglycerol O-acyltransferase synthesizes triacylglycerol from diacylglycerol and a fatty acyl-CoA.

References:
PMID 8944226